One subsystem of Path2Models BMID000000140404, a genome-scale metabolic model of Rattus norvegicus: 8 reactions and 7 genes.
The model assigns no subsystems; reactions are grouped by the KEGG pathway of their KEGG reaction, so a group may be only a fragment of its pathway. Arrows are two-way because the pipeline did not curate directions.

1. L-Phenylalanine:2-oxoglutarate aminotransferase, EC 2.6.1.1, 2.6.1.24, 2.6.1.42, 2.6.1.5, 2.6.1.57, 2.6.1.58, 2.6.1.60, 2.6.1.7, 2.6.1.9
   2-oxoglutarate + L-phenylalanine <=> keto-phenylpyruvate + L-glutamate  (intracellular)
   Genes: Tat or Got1 or Got2 or Il4i1 or 4930438A08Rikl or Lao1

2. L-tyrosine:2-oxoglutarate aminotransferase, EC 2.6.1.1, 2.6.1.5, 2.6.1.57, 2.6.1.9
   2-oxoglutarate + L-tyrosine zwitterion <=> 3-(4-hydroxyphenyl)pyruvate + L-glutamate  (intracellular)
   Genes: Tat or Got1 or Got2 or Il4i1 or 4930438A08Rikl or Lao1

3. L-Tyrosine:oxygen oxidoreductase (deaminating), EC 1.4.3.2
   H(+) + H2O + dioxygen + L-tyrosine zwitterion <=> H(+) + NH4(+) + 3-(4-hydroxyphenyl)pyruvate + hydrogen peroxide  (intracellular)
   Genes: Il4i1 or 4930438A08Rikl or Lao1 or Got1 or Tat or Got2

4. L-tyrosine:pyruvate aminotransferase, EC 2.6.1.58
   pyruvate + L-tyrosine zwitterion <=> 3-(4-hydroxyphenyl)pyruvate + L-alanine zwitterion  (intracellular)
   Genes: Il4i1 or Got1 or Tat or Got2 or 4930438A08Rikl or Lao1

5. L-phenylalanine:pyruvate aminotransferase, EC 2.6.1.58
   pyruvate + L-phenylalanine <=> keto-phenylpyruvate + L-alanine zwitterion  (intracellular)
   Genes: Il4i1 or Got1 or Tat or Got2 or 4930438A08Rikl or Lao1

6. L-Phenylalanine:oxygen oxidoreductase (deaminating), EC 1.4.3.2
   H2O + dioxygen + L-phenylalanine <=> NH4(+) + keto-phenylpyruvate + hydrogen peroxide  (intracellular)
   Genes: Il4i1 or 4930438A08Rikl or Lao1 or Got1 or Tat or Got2

7. L-phenylalanine:NAD+ oxidoreductase (deaminating), EC 1.4.1.20, 1.4.1.9
   H2O + NAD(+) + L-phenylalanine <=> H(+) + NADH(2-) + NH4(+) + keto-phenylpyruvate  (intracellular)
   Genes: Il4i1 or Got1 or Tat or Got2 or 4930438A08Rikl or Lao1

8. L-Phenylalanine,tetrahydrobiopterin:oxygen oxidoreductase (4-hydroxylating), EC 1.14.16.1
   5,6,7,8-tetrahydrobiopterin + dioxygen + L-phenylalanine <=> H2O + D-erythro-7,8-dihydrobiopterin + L-tyrosine zwitterion  (intracellular)
   Genes: Pah

Subsystem: Phenylalanine, tyrosine and tryptophan biosynthesis